SRR9205618.asm1 (Gibbons-Lab/2021_microbiome_course_data): Valine, leucine and isoleucine degradation
Organism: an organism or community that the file does not name
6 reactions and 3 genes.
The model file names no subsystems; reactions are grouped by the subsystem or pathway that their identifiers have in BiGG, VMH, KEGG or MetaCyc, so a group may be only a fragment of its pathway.

- Trans-2-Methylbut-2-enoyl-CoA + H2O → (S)-3-Hydroxy-2-methylbutyryl-CoA in the cytosol. 2 Methylprop 2 enoyl CoA  2 Methylbut 2 enoyl CoA (EC 4.2.1.17), no gene assigned.
- (S)-3-Hydroxy-2-methylbutyryl-CoA + NAD+ ⇌ 2-Methyl-3-acetoacetyl-CoA + H+ + NADH in the cytosol. 3 hydroxyacyl CoA dehydrogenase  2 Methylacetoacetyl CoA (EC 1.1.1.178, 1.1.1.35), encoded by k141_33_57.
- 2-Methyl-3-acetoacetyl-CoA + CoA → Acetyl-CoA + Propanoyl-CoA in the cytosol. 2-Methylacetyl-CoA thiolase (EC 2.3.1.16, 2.3.1.9), no gene assigned.
- 4-Methyl-2-oxopentanoate + CoA + NAD+ ⇌ CO2 + Isovaleryl-CoA + NADH in the cytosol. 2-oxoisovalerate dehydrogenase (acylating; 4-methyl-2-oxopentaoate) (EC 1.2.1.25), encoded by k141_12_1 or k141_64_171.
- 3-Methyl-2-oxobutanoate + CoA + NAD+ → CO2 + Isobutyryl-CoA + NADH in the cytosol. 2-oxoisovalerate dehydrogenase (acylating; 3-methyl-2-oxobutanoate) (EC 1.2.1.25), encoded by k141_12_1 or k141_64_171.
- (S)-3-Methyl-2-oxopentanoate + CoA + NAD+ → 2-Methylbutanoyl-CoA + CO2 + NADH in the cytosol. 2-oxoisovalerate dehydrogenase (acylating; 3-methyl-2-oxopentanoate) (EC 1.2.1.25), encoded by k141_12_1 or k141_64_171.

Genes: k141_33_57, k141_12_1, k141_64_171